126385.6 (emmamglass/ProbioticsAndWomensHealth): Arginine and proline metabolism
Organism: Providencia alcalifaciens
32 reactions and 36 genes.
The model file names no subsystems; reactions are grouped by the subsystem or pathway that their identifiers have in BiGG, VMH, KEGG or MetaCyc, so a group may be only a fragment of its pathway.
The model names genes by KEGG entries, such as rpha:AMC79_PA00054. These are probably homologs, not this organism's own genes.

1. 1-Pyrroline-4-hydroxy-2-carboxylate aminohydrolase (decyclizing) (rxn01635_c), EC 3.5.4.22
   2,5-Dioxopentanoate + NH3 → 1-Pyrroline-4-hydroxy-2-carboxylate + H2O + H+  (cytosol)
   Genes: rpha:AMC79_PA00054

2. ARGDC (rxn35371_c), EC 4.1.1.19
   L-Arginine + H+ ⇌ Agmatine + CO2  (cytosol)
   Genes: pala:CO695_09855 or pala:CO695_03065

3. Agmatinase (rxn33452_c), EC 3.5.3.11
   H2O + Agmatine → Urea + Putrescine  (cytosol)
   Genes: pala:CO695_09860

4. Acetyl-Coa:Putrescine N-Acetyltransferase (rxn00855_c), EC 2.3.1.57
   Acetyl-CoA + Putrescine → N-Acetylputrescine + CoA + H+  (cytosol)
   Genes: pala:CO695_13365 or bmyc:DJ92_5606 or pala:CO695_01495 or nac:AQV86_03820

5. 2-N-acetyl-L-ornithine:2-oxoglutarate 5-aminotransferase (rxn30089_c), EC 2.6.1.11
   2-Oxoglutarate + N-Acetylornithine ⇌ 2-Acetamido-5-oxopentanoate + L-Glutamate  (cytosol)
   Genes: pala:CO695_03125

6. ATP-L-glutamate 5-phosphotransferase (rxn38123_c), EC 2.7.2.11
   ATP + L-Glutamate ⇌ L-Glutamyl 5-phosphate + ADP  (cytosol)
   Genes: pala:CO695_00320

7. Glutamate-5-Semialdehyde Dehydrogenase, Glyoxysome (rxn34567_c), EC 1.2.1.41
   NADPH + H+ + L-Glutamyl 5-phosphate → NADP + Phosphate + L-Glutamate5-semialdehyde  (cytosol)
   Genes: pala:CO695_00315

8. L-Glutamate 5-semialdehyde:NAD+ oxidoreductase (rxn33820_c), EC 1.2.1.88, 1.5.1.12
   L-Glutamate5-semialdehyde + H2O + NAD ⇌ NADH + L-Glutamate + 2 H+  (cytosol)
   Genes: pala:CO695_16800

9. Amino-Acid N-Acetyltransferase (rxn33610_c), EC 2.3.1.1
   Acetyl-CoA + L-Glutamate → CoA + H+ + N-Acetyl-L-glutamate  (cytosol)
   Genes: hco:LOKO_00535 or eti:RSTT_327 or pala:CO695_08240 or nth:Nther_2394

10. ACETYLGLUTKIN-RXN (rxn30332_c), EC 2.7.2.8
   N-Acetyl-L-glutamate + ATP ⇌ n-acetylglutamyl-phosphate + ADP  (cytosol)
   Genes: pala:CO695_05265

11. N-Acetyl-G-Glutamyl-Phosphate Reductase, Irreversible, Mitochondrial (rxn30339_c), EC 1.2.1.38
   NADPH + H+ + n-acetylglutamyl-phosphate ⇌ NADP + Phosphate + 2-Acetamido-5-oxopentanoate  (cytosol)
   Genes: pala:CO695_05260

12. L-erythro-4-Hydroxyglutamate:2-oxoglutarate aminotransferase (rxn32253_c), EC 2.6.1.1, 2.6.1.23
   (2S,4R)-2-amino-4-hydroxypentanedioate + 2-Oxoglutarate ⇌ (2R)-2-hydroxy-4-oxopentanedioate + L-Glutamate  (cytosol)
   Genes: pala:CO695_17305

13. Urea-1-carboxylate amidohydrolase (rxn00002_c), EC 3.5.1.54
   Allophanate + H2O + 3 H+ → 2 CO2 + 2 NH3  (cytosol)
   Genes: ndp:E2C04_14660 or acb:A1S_1269

14. HPROa (rxn30397_c), EC 1.5.1.2
   trans-4-Hydroxy-L-proline + NAD ⇌ 3-Hydroxy-L-1-pyrroline-5-carboxylate + NADH + 2 H+  (cytosol)
   Genes: aka:TKWG_11425 or pala:CO695_00480

15. L-hydroxyproline dehydrogenase (NADP) (rxn30398_c), EC 1.5.1.2
   NADP + trans-4-Hydroxy-L-proline ⇌ NADPH + 2 H+ + 3-Hydroxy-L-1-pyrroline-5-carboxylate  (cytosol)
   Genes: aka:TKWG_11425 or pala:CO695_00480

16. trans-4-Hydroxy-L-proline 2-epimerase (rxn02360_c), EC 5.1.1.8
   trans-4-Hydroxy-L-proline ⇌ cis-4-Hydroxy-D-proline  (cytosol)
   Genes: pala:CO695_15355

17. 5-Aminopentanoate:lipoate oxidoreductase (cyclizing) (rxn15368_c), EC 1.21.4.1
   5-Aminopentanoate + (R)-Lipoic acid ⇌ D-Proline + Dihydrolipoate  (cytosol)
   Genes: pala:CO695_07830

18. L-erythro-4-Hydroxyglutamate:NAD+ oxidoreductase (rxn03424_c), EC 1.5.1.12, 1.5.99.8
   4-Hydroxy-L-glutamate + NADH + 2 H+ ⇌ L-4-Hydroxyglutamatesemialdehyde + H2O + NAD  (cytosol)
   Genes: pala:CO695_16800

19. Creatinine iminohydrolase (rxn02090_c), EC 3.5.4.1, 3.5.4.21
   Creatinine + H2O + H+ ⇌ N-Methylhydantoin + NH3  (cytosol)
   Genes: sro:Sros_3184 or pala:CO695_04025

20. rxn05124 (rxn05124_c), EC 1.4.3.-, 1.4.3.M3
   gamma-L-Glutamylputrescine + H2O + O2 → gamma-glutamyl-gamma-butyraldehyde + NH3 + H2O2  (cytosol)
   Genes: pala:CO695_01910 or bac:BamMC406_5161

21. rxn05126 (rxn05126_c), EC 1.2.1.-
   gamma-glutamyl-gamma-butyraldehyde + H2O + NAD ⇌ gamma-Glutamyl-GABA + NADH + 2 H+  (cytosol)
   Genes: pala:CO695_15340

22. gamma-glutamyl-gamma aminobutyric acid dehydrogenase (rxn05127_c), EC 1.2.1.-
   H2O + NADP + gamma-glutamyl-gamma-butyraldehyde ⇌ NADPH + 2 H+ + gamma-Glutamyl-GABA  (cytosol)
   Genes: pala:CO695_15340

23. 4-Guanidinobutanamide amidohydrolase (rxn38142_c), EC 3.5.1.4
   4-Guanidinobutanamide + H2O → 4-Guanidinobutanoate + NH3  (cytosol)
   Genes: lagg:B0E33_10030

24. AtPAO1 (rxn17248_c), EC 1.5.3.16, 1.5.3.17
   Spermine + H2O + O2 → 3-Aminopropanal + H2O2 + Spermidine  (cytosol)
   Genes: prj:NCTC6933_02431

25. Polyamine:Oxygen Oxidoreductase (3-Aminopropanal Or 3-Acetamidopropanal-Forming) (rxn22384_c), EC 1.5.3.17
   H2O + O2 + Spermidine → H2O2 + Putrescine + 3-Aminopropanal  (cytosol)
   Genes: prj:NCTC6933_02431

26. N-acetyl-L-citrulline amidohydrolase (rxn28377_c), EC 3.5.1.16
   N-Acetyl-L-citrulline + H2O ⇌ Acetate + Citrulline  (cytosol)
   Genes: pala:CO695_05255

27. 2-N-acetyl-L-ornithine amidohydrolase (rxn30596_c), EC 3.5.1.14, 3.5.1.16
   H2O + N-Acetylornithine ⇌ Acetate + Ornithine  (cytosol)
   Genes: pala:CO695_05255

28. Ornithine Decarboxylase (rxn31977_c), EC 4.1.1.17
   Ornithine + H+ → Putrescine + CO2  (cytosol)
   Genes: pala:CO695_02210

29. Carbamoyl-phosphate:L-ornithine carbamoyltransferase (rxn28051_c), EC 2.1.3.3
   Ornithine + Carbamoylphosphate → Citrulline + Phosphate + H+  (cytosol)
   Genes: pala:CO695_06450

30. L-Ornithine Ammonia-Lyase (Cyclizing; L-Proline-Forming) (rxn00471_c), EC 4.3.1.12
   Ornithine → L-Proline + NH3  (cytosol)
   Genes: car:cauri_1343

31. 1-pyrroline-5-carboxylate reductase (rxn38909_c), EC 1.5.1.2
   L-Proline + NADP ⇌ 1-Pyrroline-5-carboxylate + NADPH + 2 H+  (cytosol)
   Genes: aka:TKWG_11425 or pala:CO695_00480

32. 1-pyrroline-5-carboxylate reductase (rxn38910_c), EC 1.5.1.2
   NAD + L-Proline ⇌ NADH + 2 H+ + 1-Pyrroline-5-carboxylate  (cytosol)
   Genes: aka:TKWG_11425 or pala:CO695_00480